sa_reduced_mcs.xml (maxm4/paSAmcs): Reactions with no subsystem (part 1 of 2)
Organism: an organism or community that the file does not name
279 reactions.

- rsub_260 <=> 0.00493631 rsub_16 + rsub_275 + rsub_31 in the int. mcs_ahcys_c, no gene assigned.
- 5.88166 rsub_12 + 0.00342402 rsub_16 <=> rsub_440 in the int. mcs_3g12dgr_MRSA_c, no gene assigned.
- 24.5226 rsub_12 + rsub_126 + rsub_440 <=> 0.0684804 rsub_16 + rsub_347 in the int. mcs_dag_MRSA_c, no gene assigned.
- rsub_505 + rsub_8 <=> rsub_16 in the int. mcs_LTA_wt_w, no gene assigned.
- 0.00493631 rsub_16 + rsub_17 + rsub_229 + rsub_259 + rsub_270 + rsub_295 + rsub_39 + rsub_465 + rsub_52 + rsub_80 <=> rsub_14 + rsub_264 + rsub_37 + rsub_382 + rsub_391 + rsub_424 + rsub_463 + rsub_48 + rsub_92 in the int. mcs_akg_c, no gene assigned.
- rsub_14 + rsub_489 <=> rsub_15 + rsub_385 in the int. mcs_acglu_c, no gene assigned.
- 0.563135 rsub_12 + rsub_136 + rsub_15 + rsub_2 + rsub_258 + rsub_269 + rsub_277 + 3 rsub_28 + rsub_282 + rsub_292 + rsub_33 + rsub_408 + rsub_426 + rsub_52 + rsub_6 <=> rsub_17 + rsub_23 + rsub_29 + rsub_357 + rsub_373 + rsub_50 in the int. mcs_accoa_c, no gene assigned.
- rsub_161 + rsub_17 <=> rsub_77 in the int. mcs_ala_B_c, no gene assigned.
- 489.958 rsub_12 + rsub_415 + rsub_503 + rsub_66 + rsub_70 + rsub_77 + rsub_78 + rsub_80 + rsub_81 + rsub_91 <=> rsub_72 + rsub_82 + rsub_83 + rsub_85 in the int. mcs_asp__L_c, no gene assigned.
- rsub_72 + rsub_74 <=> rsub_75 in the int. mcs_asn__L_c, no gene assigned.
- 460.081 rsub_1 + 2 rsub_110 + rsub_111 + 515.782 rsub_12 + rsub_125 + rsub_128 + rsub_13 + rsub_132 + rsub_134 + rsub_135 + 2 rsub_14 + rsub_145 + rsub_147 + rsub_156 + rsub_161 + rsub_168 + rsub_169 + rsub_171 + rsub_173 + rsub_174 + 2 rsub_18 + rsub_186 + rsub_194 + rsub_199 + rsub_2 + 2 rsub_20 + rsub_206 + rsub_210 + rsub_219 + rsub_22 + rsub_222 + rsub_227 + rsub_23 + rsub_24 + rsub_240 + 4 rsub_244 + rsub_247 + rsub_248 + rsub_259 + 3 rsub_26 + rsub_28 + rsub_281 + rsub_282 + 2 rsub_283 + rsub_289 + rsub_297 + rsub_30 + rsub_301 + rsub_302 + rsub_307 + 2 rsub_31 + rsub_311 + 2 rsub_317 + rsub_336 + rsub_34 + rsub_342 + rsub_343 + 2 rsub_344 + 2 rsub_345 + rsub_346 + 5 rsub_375 + 5 rsub_378 + 4 rsub_379 + 4 rsub_380 + rsub_382 + rsub_386 + rsub_388 + rsub_389 + rsub_390 + rsub_392 + rsub_394 + 2 rsub_4 + 4 rsub_420 + rsub_431 + rsub_433 + rsub_434 + rsub_437 + rsub_438 + rsub_44 + rsub_452 + 2 rsub_455 + 3 rsub_484 + 2 rsub_490 + 6 rsub_5 + rsub_50 + rsub_504 + rsub_55 + 2 rsub_59 + rsub_71 + rsub_77 + 0.244811 rsub_8 + rsub_87 <=> rsub_10 + rsub_101 + rsub_102 + rsub_104 + rsub_105 + rsub_107 + rsub_108 + 3 rsub_119 + 2 rsub_124 + rsub_126 + rsub_130 + rsub_136 + 2 rsub_138 + 2 rsub_140 + 2 rsub_141 + rsub_15 + rsub_150 + rsub_153 + rsub_157 + 0.00114134 rsub_16 + rsub_162 + rsub_203 + rsub_208 + rsub_211 + rsub_212 + rsub_213 + rsub_214 + rsub_216 + rsub_217 + rsub_229 + 2 rsub_232 + rsub_236 + 3 rsub_243 + rsub_246 + rsub_252 + rsub_258 + rsub_261 + rsub_262 + rsub_263 + rsub_264 + 2 rsub_266 + rsub_272 + rsub_273 + rsub_275 + rsub_277 + rsub_279 + rsub_280 + rsub_284 + rsub_285 + rsub_287 + rsub_288 + rsub_29 + rsub_290 + rsub_291 + rsub_293 + rsub_298 + rsub_303 + rsub_304 + rsub_305 + rsub_310 + rsub_314 + rsub_318 + 2 rsub_319 + rsub_321 + rsub_322 + rsub_325 + rsub_326 + rsub_327 + rsub_328 + rsub_340 + rsub_341 + 2 rsub_349 + rsub_350 + rsub_351 + rsub_352 + rsub_355 + rsub_36 + rsub_368 + rsub_369 + rsub_374 + rsub_38 + 2 rsub_381 + rsub_383 + rsub_384 + 2 rsub_387 + rsub_395 + rsub_397 + rsub_398 + 3 rsub_40 + rsub_401 + 2 rsub_41 + rsub_414 + rsub_415 + rsub_418 + 5 rsub_419 + rsub_421 + rsub_423 + rsub_425 + rsub_429 + rsub_43 + rsub_435 + rsub_439 + rsub_445 + rsub_449 + rsub_45 + rsub_453 + rsub_46 + rsub_469 + rsub_470 + rsub_471 + rsub_473 + rsub_477 + 3 rsub_479 + rsub_481 + rsub_49 + rsub_51 + 2 rsub_53 + rsub_57 + 3 rsub_58 + rsub_6 + 2 rsub_60 + rsub_63 + rsub_67 + rsub_75 + rsub_81 + rsub_82 + rsub_83 + rsub_88 + rsub_89 + rsub_90 + 2 rsub_91 + 5 rsub_92 + 2 rsub_94 + 1.4 rsub_95 + rsub_96 + rsub_98 in the int. mcs_h_c, no gene assigned.
- rsub_100 + rsub_9 <=> 2 rsub_10 + rsub_67 in the int. mcs_acgam6p_c, no gene assigned.
- rsub_117 + rsub_390 + rsub_402 + rsub_95 <=> rsub_10 + rsub_104 + rsub_107 + 2 rsub_108 + rsub_112 + rsub_115 + rsub_118 + rsub_119 + 357.818 rsub_12 + rsub_121 + rsub_123 + rsub_124 + rsub_126 + rsub_130 + rsub_14 + rsub_140 + rsub_141 + rsub_143 + rsub_144 + rsub_156 + rsub_185 + 2 rsub_203 + rsub_208 + rsub_21 + rsub_236 + 2 rsub_243 + rsub_252 + rsub_254 + rsub_255 + rsub_256 + rsub_261 + rsub_262 + rsub_266 + rsub_276 + rsub_279 + 2 rsub_28 + rsub_284 + rsub_293 + rsub_296 + rsub_298 + rsub_303 + rsub_31 + rsub_315 + rsub_320 + rsub_321 + rsub_323 + rsub_324 + rsub_328 + rsub_329 + rsub_330 + rsub_331 + rsub_332 + rsub_333 + rsub_334 + rsub_335 + rsub_350 + rsub_36 + rsub_369 + rsub_372 + rsub_377 + rsub_38 + rsub_383 + rsub_392 + rsub_395 + rsub_396 + rsub_399 + rsub_401 + 2 rsub_41 + rsub_414 + rsub_415 + rsub_418 + rsub_419 + rsub_429 + rsub_445 + rsub_446 + rsub_447 + rsub_449 + rsub_453 + rsub_459 + rsub_460 + rsub_469 + rsub_470 + rsub_471 + rsub_481 + rsub_491 + rsub_6 + 2 rsub_62 + rsub_67 + rsub_68 + rsub_70 + 3 rsub_71 + rsub_73 + rsub_81 + rsub_82 + rsub_88 + rsub_90 + 2 rsub_96 in the int. mcs_adp_c, no gene assigned.
- rsub_10 + rsub_104 + rsub_107 + 2 rsub_108 + rsub_112 + rsub_115 + rsub_118 + rsub_119 + 8893.2 rsub_12 + rsub_121 + rsub_123 + 3 rsub_124 + rsub_126 + rsub_130 + rsub_14 + rsub_140 + rsub_141 + rsub_143 + rsub_144 + 2 rsub_156 + 0.00493631 rsub_16 + rsub_161 + rsub_185 + 2 rsub_203 + rsub_208 + rsub_21 + rsub_23 + rsub_236 + 2 rsub_243 + rsub_252 + rsub_254 + rsub_255 + rsub_256 + rsub_261 + rsub_262 + rsub_266 + rsub_276 + rsub_279 + 2 rsub_28 + rsub_284 + rsub_293 + rsub_296 + rsub_298 + rsub_303 + rsub_31 + rsub_313 + rsub_315 + 2 rsub_317 + rsub_320 + rsub_321 + rsub_323 + rsub_324 + rsub_328 + rsub_329 + rsub_330 + rsub_331 + rsub_332 + rsub_333 + rsub_334 + rsub_335 + rsub_349 + rsub_350 + rsub_36 + rsub_369 + rsub_372 + rsub_377 + rsub_38 + rsub_383 + rsub_392 + rsub_395 + rsub_396 + rsub_399 + rsub_401 + rsub_409 + 2 rsub_41 + rsub_414 + rsub_415 + rsub_418 + rsub_419 + rsub_42 + rsub_423 + rsub_429 + rsub_445 + rsub_446 + rsub_447 + rsub_448 + rsub_449 + rsub_453 + rsub_459 + rsub_460 + rsub_469 + rsub_470 + rsub_471 + rsub_481 + 2 rsub_484 + rsub_491 + rsub_50 + rsub_6 + rsub_62 + rsub_66 + rsub_67 + rsub_70 + 3 rsub_71 + rsub_74 + 2 rsub_81 + rsub_82 + rsub_88 + rsub_90 + rsub_92 + 2 rsub_96 <=> rsub_117 + rsub_390 + rsub_95 in the int. mcs_atp_c, no gene assigned.
- rsub_117 + 0.0303326 rsub_12 + rsub_333 <=> rsub_133 + rsub_404 + rsub_478 in the int. mcs_dcdp_c, no gene assigned.
- rsub_115 + 1.34723 rsub_12 + rsub_360 <=> rsub_112 + rsub_113 + rsub_114 + rsub_116 + rsub_120 + rsub_133 + rsub_182 + rsub_353 + rsub_392 + rsub_464 + rsub_472 + 0.342111 rsub_8 in the int. mcs_cmp_c, no gene assigned.
- rsub_111 + rsub_112 + rsub_113 + rsub_114 + rsub_116 + rsub_120 + rsub_133 + rsub_182 + rsub_464 + rsub_472 <=> rsub_138 + rsub_360 in the int. mcs_cytd_c, no gene assigned.
- rsub_105 + 9.25112 rsub_12 + rsub_138 + rsub_157 + rsub_162 + rsub_165 + rsub_211 + rsub_212 + rsub_213 + rsub_214 + rsub_216 + rsub_217 + rsub_263 + rsub_280 + rsub_285 + rsub_304 + rsub_318 + 2 rsub_319 + rsub_322 + rsub_340 + rsub_421 + rsub_51 + rsub_75 + rsub_83 + 2.4 rsub_95 <=> 2 rsub_110 + rsub_118 + rsub_125 + rsub_135 + rsub_137 + rsub_145 + rsub_168 + rsub_169 + rsub_171 + rsub_173 + rsub_174 + rsub_194 + rsub_199 + rsub_206 + rsub_210 + rsub_219 + 2 rsub_344 + rsub_346 + rsub_386 + rsub_504 + rsub_59 in the int. mcs_h_e, no gene assigned.
- 4 rsub_10 + rsub_100 + rsub_103 + rsub_104 + rsub_108 + rsub_111 + rsub_118 + 285.833 rsub_12 + 3 rsub_124 + rsub_130 + rsub_132 + rsub_134 + rsub_136 + rsub_141 + rsub_142 + 2 rsub_150 + rsub_161 + rsub_163 + rsub_195 + rsub_203 + rsub_208 + rsub_232 + rsub_233 + rsub_234 + rsub_236 + rsub_239 + rsub_243 + rsub_246 + 2 rsub_25 + rsub_257 + rsub_262 + rsub_264 + rsub_266 + rsub_267 + rsub_268 + rsub_272 + rsub_273 + rsub_274 + rsub_277 + 2 rsub_278 + rsub_279 + rsub_28 + rsub_284 + rsub_293 + rsub_298 + rsub_30 + rsub_303 + rsub_305 + 2 rsub_310 + rsub_313 + rsub_321 + rsub_328 + rsub_338 + 2 rsub_341 + rsub_347 + rsub_349 + rsub_35 + rsub_353 + rsub_355 + rsub_356 + rsub_358 + rsub_359 + rsub_360 + rsub_361 + rsub_362 + rsub_363 + rsub_364 + rsub_365 + rsub_366 + rsub_367 + rsub_370 + rsub_371 + rsub_383 + 2 rsub_391 + rsub_393 + rsub_397 + rsub_398 + 3 rsub_40 + rsub_401 + rsub_418 + rsub_419 + rsub_425 + rsub_429 + rsub_43 + rsub_430 + rsub_445 + rsub_449 + rsub_453 + rsub_455 + rsub_46 + rsub_473 + rsub_475 + rsub_477 + rsub_49 + rsub_501 + 2 rsub_52 + rsub_53 + rsub_55 + rsub_58 + rsub_60 + rsub_61 + rsub_63 + rsub_64 + rsub_67 + rsub_7 + rsub_71 + rsub_72 + rsub_79 + 0.093303 rsub_8 + rsub_81 + rsub_82 + rsub_84 + rsub_88 + rsub_90 + 3 rsub_92 + 2 rsub_96 <=> 155.142 rsub_1 + 2 rsub_106 + rsub_110 + 2 rsub_128 + rsub_13 + 0.00493631 rsub_16 + rsub_18 + rsub_19 + rsub_20 + rsub_225 + rsub_229 + 2 rsub_244 + rsub_253 + rsub_26 + 5 rsub_297 + rsub_31 + rsub_32 + rsub_336 + rsub_344 + 2 rsub_375 + 2 rsub_378 + rsub_379 + rsub_380 + rsub_382 + 3 rsub_387 + 2 rsub_389 + rsub_402 + rsub_403 + rsub_404 + rsub_407 + rsub_409 + rsub_411 + rsub_412 + rsub_413 + rsub_44 + rsub_456 + rsub_457 + 2 rsub_479 + 2 rsub_5 + 2 rsub_500 + rsub_78 + rsub_89 + rsub_95 + rsub_99 in the int. mcs_h2o_c, no gene assigned.
- 2.67246 rsub_1 <=> rsub_283 + rsub_4 in the int. mcs_3hmrsACP_c, no gene assigned.
- rsub_306 + rsub_33 + rsub_49 <=> 129.759 rsub_1 + 0.00672646 rsub_12 + rsub_26 + rsub_281 + rsub_283 + 3 rsub_31 + rsub_4 + rsub_46 + 2 rsub_5 in the int. mcs_ACP_c, no gene assigned.
- rsub_1 + rsub_161 + rsub_277 <=> rsub_13 + rsub_465 in the int. mcs_3mob_c, no gene assigned.
- rsub_13 + rsub_22 <=> rsub_27 in the int. mcs_alac__S_c, no gene assigned.
- rsub_27 + rsub_29 <=> rsub_24 in the int. mcs_hethmpp_c, no gene assigned.
- rsub_107 + rsub_272 + rsub_398 <=> 178.446 rsub_1 + 3.09417 rsub_12 + rsub_124 + rsub_128 + rsub_129 + 0.00987262 rsub_16 + rsub_17 + rsub_18 + rsub_22 + rsub_232 + rsub_235 + rsub_24 + rsub_245 + rsub_25 + rsub_26 + rsub_277 + rsub_28 + rsub_281 + rsub_282 + rsub_283 + rsub_30 + rsub_302 + rsub_309 + 2 rsub_31 + rsub_312 + rsub_34 + rsub_357 + rsub_37 + rsub_382 + rsub_39 + rsub_392 + rsub_393 + rsub_399 + rsub_4 + rsub_405 + rsub_406 + rsub_44 + rsub_455 + 2 rsub_5 + rsub_77 + rsub_78 in the int. mcs_co2_c, no gene assigned.
- 19.0812 rsub_1 <=> rsub_18 + rsub_270 in the int. mcs_3mop_c, no gene assigned.
- rsub_18 + rsub_480 <=> rsub_436 in the int. mcs_2obut_c, no gene assigned.
- rsub_107 + 25.6817 rsub_12 + rsub_140 + rsub_261 + rsub_317 + rsub_337 + rsub_89 <=> rsub_103 + rsub_111 + rsub_132 + rsub_134 + rsub_142 + rsub_234 + rsub_245 + rsub_25 + rsub_264 + rsub_267 + rsub_278 + rsub_336 + rsub_338 + rsub_339 + rsub_345 + rsub_375 + rsub_378 + rsub_384 + rsub_410 + rsub_43 + rsub_436 + 2 rsub_455 + rsub_55 + rsub_58 + rsub_61 + rsub_72 + rsub_96 in the int. mcs_nh4_c, no gene assigned.
- rsub_103 <=> rsub_101 + rsub_292 in the int. mcs_cyst__L_c, no gene assigned.
- rsub_21 + rsub_23 + rsub_50 + rsub_54 <=> rsub_100 + rsub_101 + rsub_102 + rsub_127 + rsub_292 + rsub_35 + rsub_393 + rsub_52 + rsub_53 + rsub_60 in the int. mcs_ac_c, no gene assigned.
- rsub_201 + rsub_204 + rsub_234 + rsub_258 <=> rsub_100 + rsub_249 in the int. mcs_gam6p_c, no gene assigned.
- 24.1208 rsub_12 + rsub_224 + rsub_249 + rsub_301 + rsub_369 <=> rsub_223 + rsub_233 + rsub_234 + rsub_238 + rsub_31 + rsub_376 + rsub_443 + rsub_499 in the int. mcs_f6p_c, no gene assigned.
- rsub_181 + rsub_223 <=> rsub_224 in the int. mcs_f6p_e, no gene assigned.
- rsub_186 + rsub_19 + rsub_218 + 2 rsub_223 + rsub_241 + rsub_386 + rsub_388 + rsub_394 + rsub_426 + rsub_431 + rsub_433 + rsub_434 + rsub_437 + rsub_438 + rsub_95 <=> 12.6916 rsub_1 + rsub_104 + rsub_108 + rsub_118 + 4 rsub_119 + 287.939 rsub_12 + 2 rsub_124 + rsub_130 + rsub_137 + rsub_138 + rsub_14 + rsub_140 + rsub_141 + rsub_150 + rsub_203 + rsub_208 + rsub_233 + rsub_236 + rsub_239 + rsub_242 + 2 rsub_243 + rsub_256 + rsub_261 + rsub_262 + rsub_279 + rsub_28 + rsub_284 + rsub_293 + rsub_298 + rsub_303 + rsub_31 + rsub_313 + rsub_321 + rsub_328 + rsub_347 + rsub_350 + 2 rsub_353 + rsub_355 + rsub_356 + rsub_358 + rsub_359 + rsub_36 + rsub_360 + rsub_362 + rsub_363 + rsub_364 + rsub_365 + rsub_366 + rsub_38 + rsub_381 + 2 rsub_383 + rsub_387 + 2 rsub_397 + rsub_398 + 3 rsub_40 + rsub_401 + 2 rsub_41 + rsub_414 + rsub_415 + rsub_418 + rsub_419 + rsub_425 + rsub_429 + rsub_445 + rsub_449 + rsub_453 + rsub_46 + rsub_467 + rsub_469 + rsub_470 + rsub_471 + rsub_473 + rsub_477 + rsub_491 + rsub_53 + 3 rsub_58 + rsub_6 + rsub_63 + rsub_70 + rsub_78 + rsub_81 + rsub_82 + rsub_88 + rsub_90 + rsub_91 + rsub_92 + rsub_96 in the int. mcs_pi_c, no gene assigned.
- 5.89565 rsub_1 <=> rsub_277 + rsub_295 in the int. mcs_4mop_c, no gene assigned.
- 0.496883 rsub_12 + 0.00493631 rsub_16 + rsub_17 + rsub_23 + rsub_29 + rsub_357 + rsub_373 + rsub_39 + rsub_46 + rsub_491 + rsub_50 <=> rsub_136 + rsub_148 + rsub_15 + rsub_156 + rsub_2 + rsub_258 + rsub_269 + rsub_277 + 3 rsub_28 + rsub_282 + rsub_292 + rsub_306 + rsub_33 + rsub_354 + rsub_391 + rsub_408 + rsub_426 + rsub_52 in the int. mcs_coa_c, no gene assigned.
- 2 rsub_124 + rsub_127 + rsub_37 + 2 rsub_484 <=> rsub_136 in the int. mcs_cit_c, no gene assigned.
- rsub_136 + rsub_399 <=> rsub_127 + rsub_308 + rsub_350 + rsub_398 + rsub_80 in the int. mcs_oaa_c, no gene assigned.
- rsub_308 + rsub_309 + rsub_312 <=> rsub_257 in the int. mcs_mal__L_c, no gene assigned.
- rsub_257 <=> rsub_490 + rsub_66 + rsub_91 + rsub_97 in the int. mcs_fum_c, no gene assigned.
- rsub_287 + rsub_490 <=> 0.609865 rsub_12 + rsub_226 in the int. mcs_fad_c, no gene assigned.
- 0.5 rsub_12 + rsub_243 + rsub_32 <=> rsub_256 + rsub_305 in the int. mcs_10fthf_c, no gene assigned.
- rsub_191 + rsub_235 + rsub_256 <=> rsub_12 + rsub_373 + 3 rsub_58 in the int. mcs_for_c, no gene assigned.
- 0.00273842 rsub_12 + rsub_97 <=> rsub_415 in the int. mcs_25aics_c, no gene assigned.
- rsub_34 + rsub_415 <=> rsub_36 + rsub_38 in the int. mcs_5aizc_c, no gene assigned.
- 0.0961091 rsub_12 + rsub_36 + rsub_38 <=> rsub_243 + rsub_34 in the int. mcs_air_c, no gene assigned.
- 0.0228505 rsub_12 + rsub_243 <=> rsub_414 in the int. mcs_gar_c, no gene assigned.
- 1098.4 rsub_12 + rsub_245 + rsub_269 + 5 rsub_297 + rsub_414 <=> rsub_157 + 5 rsub_250 + rsub_253 + rsub_432 in the int. mcs_gly_c, no gene assigned.
- rsub_250 + 0.062202 rsub_8 <=> rsub_368 in the int. mcs_pepd_w, no gene assigned.
- rsub_10 + 2 rsub_368 <=> rsub_250 + rsub_297 in the int. mcs_pepm_w, no gene assigned.
- 0.866504 rsub_12 + 0.00114134 rsub_16 + rsub_297 + rsub_439 + rsub_466 + rsub_467 + rsub_67 + 0.0584591 rsub_8 <=> rsub_468 in the int. mcs_uacgam_c, no gene assigned.
- rsub_468 + rsub_494 <=> rsub_258 + rsub_439 in the int. mcs_acgam1p_c, no gene assigned.
- rsub_199 + rsub_397 + rsub_439 <=> 8201.67 rsub_12 + 2 rsub_124 + 2 rsub_139 + rsub_150 + rsub_156 + 0.0296179 rsub_16 + rsub_161 + rsub_195 + rsub_220 + rsub_23 + rsub_240 + rsub_268 + rsub_271 + rsub_294 + rsub_313 + 3 rsub_317 + rsub_349 + rsub_367 + rsub_370 + rsub_371 + rsub_392 + rsub_42 + rsub_430 + rsub_44 + rsub_454 + rsub_468 + 8 rsub_473 + rsub_474 + 2 rsub_484 + rsub_50 + rsub_501 + rsub_58 + rsub_66 + rsub_71 + rsub_74 + rsub_78 + 0.32582 rsub_8 + rsub_81 + rsub_86 + 2 rsub_92 in the int. mcs_ppi_c, no gene assigned.
- rsub_419 <=> 0.612108 rsub_12 + rsub_98 in the int. mcs_2fe1s_c, no gene assigned.
- 0.0493274 rsub_12 + rsub_98 <=> rsub_420 in the int. mcs_2fe2s_c, no gene assigned.
- 0.56278 rsub_12 + rsub_420 <=> rsub_419 in the int. mcs_sufbcd_2fe2s_c, no gene assigned.
- rsub_419 <=> 0.56278 rsub_12 + rsub_420 in the int. mcs_sufbcd_c, no gene assigned.
- 0.5 rsub_12 + rsub_314 <=> rsub_307 in the int. mcs_5mthf_c, no gene assigned.
- rsub_161 + rsub_305 + rsub_307 + rsub_450 <=> rsub_245 + rsub_253 in the int. mcs_mlthf_c, no gene assigned.
- 25.9768 rsub_1 + 1.03138 rsub_12 + rsub_124 + rsub_153 + rsub_166 + rsub_17 + rsub_235 + rsub_241 + rsub_245 + rsub_246 + rsub_264 + rsub_266 + rsub_273 + rsub_277 + rsub_288 + rsub_29 + rsub_290 + rsub_291 + rsub_309 + rsub_31 + rsub_310 + rsub_315 + rsub_316 + rsub_341 + rsub_357 + rsub_374 + rsub_39 + rsub_405 + rsub_43 + rsub_435 + rsub_57 + rsub_60 + 2 rsub_92 <=> rsub_2 + rsub_222 + rsub_248 + rsub_301 + rsub_311 + rsub_317 + rsub_343 + rsub_351 + 3 rsub_375 + 3 rsub_379 + rsub_59 + rsub_87 in the int. mcs_nad_c, no gene assigned.
- rsub_3 + rsub_59 + rsub_60 <=> rsub_175 + rsub_2 + rsub_432 in the int. mcs_acald_c, no gene assigned.
- rsub_137 + rsub_175 <=> rsub_186 + rsub_218 + rsub_433 + rsub_437 in the int. mcs_2dr1p_c, no gene assigned.
- rsub_185 + rsub_186 <=> rsub_134 + rsub_355 in the int. mcs_duri_c, no gene assigned.
- rsub_134 + rsub_135 <=> rsub_359 in the int. mcs_dcyt_c, no gene assigned.
- 0.00375112 rsub_12 + rsub_132 + rsub_359 <=> rsub_117 in the int. mcs_dcmp_c, no gene assigned.
- rsub_355 + rsub_450 + rsub_459 <=> rsub_132 + rsub_185 + rsub_195 in the int. mcs_dump_c, no gene assigned.
- rsub_182 + rsub_195 + rsub_197 <=> rsub_332 + rsub_413 in the int. mcs_dutp_c, no gene assigned.
- rsub_332 <=> rsub_182 + rsub_197 + rsub_407 + rsub_459 in the int. mcs_dudp_c, no gene assigned.
- 5.59215 rsub_12 + rsub_358 + rsub_446 <=> rsub_131 + rsub_146 + rsub_179 + rsub_197 + rsub_297 + rsub_371 + rsub_444 + rsub_454 + rsub_460 + rsub_461 + rsub_462 + rsub_478 + rsub_78 + 0.0081455 rsub_8 in the int. mcs_ump_c, no gene assigned.
- 0.0269828 rsub_12 + rsub_334 <=> rsub_120 + rsub_121 + rsub_131 + rsub_402 + 2 rsub_76 in the int. mcs_dadp_c, no gene assigned.
- 72.2437 rsub_12 + rsub_120 + rsub_131 + rsub_76 <=> rsub_334 + rsub_409 in the int. mcs_datp_c, no gene assigned.
- rsub_452 <=> rsub_402 + rsub_403 + rsub_404 + rsub_407 + rsub_409 + rsub_411 + rsub_412 + rsub_413 + rsub_500 in the int. mcs_trdox_c, no gene assigned.
- rsub_402 + rsub_403 + rsub_404 + rsub_407 + rsub_409 + rsub_411 + rsub_412 + rsub_413 + rsub_500 <=> rsub_452 in the int. mcs_trdrd_c, no gene assigned.
- 2 rsub_232 + rsub_305 + rsub_312 + rsub_37 + rsub_406 <=> 307.612 rsub_1 + rsub_119 + 4.05166 rsub_12 + rsub_128 + rsub_13 + rsub_14 + rsub_147 + rsub_161 + rsub_166 + rsub_18 + 2 rsub_20 + rsub_227 + rsub_242 + rsub_247 + rsub_259 + 2 rsub_26 + 2 rsub_28 + rsub_283 + rsub_289 + rsub_307 + 4 rsub_31 + rsub_315 + rsub_316 + rsub_342 + rsub_345 + rsub_352 + 3 rsub_378 + 3 rsub_380 + rsub_389 + rsub_4 + rsub_452 + rsub_467 + 3 rsub_479 + 4 rsub_5 + rsub_58 + rsub_70 + 0.32582 rsub_8 in the int. mcs_nadp_c, no gene assigned.
- 2.67246 rsub_1 + rsub_483 <=> rsub_26 in the int. mcs_dcaACP_c, no gene assigned.
- 152.47 rsub_1 + rsub_26 + rsub_281 + rsub_282 + rsub_283 + rsub_302 + 3 rsub_31 + rsub_4 + 2 rsub_5 <=> rsub_306 in the int. mcs_malACP_c, no gene assigned.
- 0.321703 rsub_12 + rsub_306 <=> rsub_6 in the int. mcs_malcoa_c, no gene assigned.
- rsub_108 + rsub_350 + rsub_36 + rsub_38 + rsub_6 <=> rsub_272 in the int. mcs_hco3_c, no gene assigned.
- 307.612 rsub_1 + rsub_119 + 4.21609 rsub_12 + rsub_128 + rsub_13 + rsub_14 + rsub_147 + rsub_161 + rsub_166 + rsub_18 + 2 rsub_20 + rsub_227 + rsub_242 + rsub_247 + rsub_259 + 2 rsub_26 + 2 rsub_28 + rsub_283 + rsub_289 + rsub_307 + 4 rsub_31 + rsub_342 + rsub_345 + rsub_352 + 3 rsub_378 + 3 rsub_380 + rsub_389 + rsub_4 + rsub_452 + rsub_467 + 3 rsub_479 + 4 rsub_5 + rsub_58 + rsub_70 + 0.32582 rsub_8 <=> 2 rsub_232 + rsub_305 + rsub_312 + rsub_37 + rsub_406 in the int. mcs_nadph_c, no gene assigned.
- rsub_11 + rsub_232 + rsub_238 + rsub_495 <=> rsub_237 + rsub_255 in the int. mcs_g6p_B_c, no gene assigned.
- 14.72 rsub_12 + rsub_237 + rsub_239 + rsub_240 + rsub_376 + rsub_99 <=> rsub_11 + rsub_205 + rsub_276 in the int. mcs_g6p_c, no gene assigned.
- rsub_10 + 2 rsub_119 + rsub_205 + rsub_390 + rsub_398 + rsub_467 + rsub_63 <=> rsub_180 + rsub_193 + rsub_204 + rsub_225 + rsub_399 + rsub_9 in the int. mcs_pep_c, no gene assigned.
- rsub_180 + rsub_487 <=> rsub_301 in the int. mcs_mnl1p_c, no gene assigned.
- rsub_2 + rsub_222 + rsub_248 + rsub_301 + rsub_311 + rsub_343 + rsub_351 + 3 rsub_375 + 3 rsub_379 + rsub_59 + rsub_87 <=> 25.9768 rsub_1 + 1.00632 rsub_12 + rsub_124 + rsub_153 + rsub_166 + rsub_17 + rsub_235 + rsub_241 + rsub_245 + rsub_264 + rsub_266 + rsub_273 + rsub_277 + rsub_288 + rsub_29 + rsub_290 + rsub_291 + rsub_309 + rsub_31 + rsub_341 + rsub_357 + rsub_374 + rsub_39 + rsub_405 + rsub_43 + rsub_435 + rsub_57 + rsub_60 + 2 rsub_92 in the int. mcs_nadh_c, no gene assigned.